Pathway: Carbapenem biosynthesis - Ectopseudomonas mendocina NK-01
KEGG pathway pmk00332
Organism: Ectopseudomonas mendocina NK-01 (Prokaryotes > Bacteria > other Gammaproteobacteria > Ectopseudomonas)
Projected from a reference pathway through KEGG orthologs, so not all of it need apply to this organism.
Class: Metabolism > Biosynthesis of other secondary metabolites

## Reactions
  L-Glutamate => L-Glutamyl 5-phosphate. ATP + L-Glutamate <=> ADP + L-Glutamyl 5-phosphate (R00239, EC 2.7.2.11). Catalysed by glutamate 5-kinase: MDS_3981.
  L-Glutamyl 5-phosphate => L-Glutamate 5-semialdehyde. L-Glutamate 5-semialdehyde + Orthophosphate + NADP+ <=> L-Glutamyl 5-phosphate + NADPH + H+ (R03313, EC 1.2.1.41). Catalysed by glutamate-5-semialdehyde dehydrogenase: MDS_4107.
